Reactions with no subsystem in an organism or community that the file does not name (part 75 of 107)
Subsystem of modelKMX_EST (edkerk/pcSecYeastSpecies), a genome-scale metabolic model of an organism or community that the file does not name. It holds 17129 reactions and 738 genes.

reaction | equation | compartment | EC | gene rule | PMID
r_KLMA_30267_peptide_translation | 587 ATP + 1174 H2O + 587 GTP + 20 Val-tRNA(Val) + 11 Ile-tRNA(Ile) + 21 Leu-tRNA(Leu) + 5 Trp-tRNA(Trp) + 8 Met-tRNA(Met) + 3 Cys-tRNA(Cys) + 8 His-tRNA(His) + 14 Tyr-tRNA(Tyr) + 39 Ala-tRNA(Ala) + 9 Asn-tRNA(Asn) + 8 Gln-tRNA(Gln) + 23 Gly-tRNA(Gly) + 16 Lys-tRNA(Lys) + 10 Phe-tRNA(Phe) + 21 Pro-tRNA(Pro) + 16 Ser-tRNA(Ser) + 14 Thr-tRNA(Thr) + 16 Asp-tRNA(Asp) + 15 s_0428 + 16 s_0748 -> 1174 H+ + 587 ADP + 1174 phosphate + 587 GDP + 20 tRNA(Val), cytoplasmic + 11 tRNA(Ile), cytoplasmic + 21 tRNA(Leu), cytoplasmic + 5 tRNA(Trp), cytoplasmic + 8 tRNA(Met), cytoplasmic + 3 tRNA(Cys), cytoplasmic + 8 tRNA(His), cytoplasmic + 14 tRNA(Tyr), cytoplasmic + 39 tRNA(Ala), cytoplasmic + 9 tRNA(Asn), cytoplasmic + 8 tRNA(Gln), cytoplasmic + 23 tRNA(Gly), cytoplasmic + 16 tRNA(Lys), cytoplasmic + 10 tRNA(Phe), cytoplasmic + 21 tRNA(Pro), cytoplasmic + 16 tRNA(Ser), cytoplasmic + 14 tRNA(Thr), cytoplasmic + 16 tRNA(Asp), cytoplasmic + KLMA 30267 peptide + 15 s_1583 + 16 s_1591 | cytoplasm | - | - | -
r_KLMA_30269_peptide_translation | 1125 ATP + 2250 H2O + 1125 GTP + 48 Val-tRNA(Val) + 37 Ile-tRNA(Ile) + 79 Leu-tRNA(Leu) + 15 Trp-tRNA(Trp) + 10 Met-tRNA(Met) + 8 Cys-tRNA(Cys) + 8 His-tRNA(His) + 29 Tyr-tRNA(Tyr) + 32 Ala-tRNA(Ala) + 17 Asn-tRNA(Asn) + 18 Gln-tRNA(Gln) + 22 Gly-tRNA(Gly) + 26 Lys-tRNA(Lys) + 64 Phe-tRNA(Phe) + 26 Pro-tRNA(Pro) + 41 Ser-tRNA(Ser) + 33 Thr-tRNA(Thr) + 21 Asp-tRNA(Asp) + 20 s_0428 + 8 s_0748 -> 2250 H+ + 1125 ADP + 2250 phosphate + 1125 GDP + 48 tRNA(Val), cytoplasmic + 37 tRNA(Ile), cytoplasmic + 79 tRNA(Leu), cytoplasmic + 15 tRNA(Trp), cytoplasmic + 10 tRNA(Met), cytoplasmic + 8 tRNA(Cys), cytoplasmic + 8 tRNA(His), cytoplasmic + 29 tRNA(Tyr), cytoplasmic + 32 tRNA(Ala), cytoplasmic + 17 tRNA(Asn), cytoplasmic + 18 tRNA(Gln), cytoplasmic + 22 tRNA(Gly), cytoplasmic + 26 tRNA(Lys), cytoplasmic + 64 tRNA(Phe), cytoplasmic + 26 tRNA(Pro), cytoplasmic + 41 tRNA(Ser), cytoplasmic + 33 tRNA(Thr), cytoplasmic + 21 tRNA(Asp), cytoplasmic + KLMA 30269 peptide + 20 s_1583 + 8 s_1591 | cytoplasm | - | - | -
r_KLMA_30274_peptide_translation | 977 ATP + 1954 H2O + 977 GTP + 40 Val-tRNA(Val) + 25 Ile-tRNA(Ile) + 54 Leu-tRNA(Leu) + 2 Trp-tRNA(Trp) + 10 Met-tRNA(Met) + 3 Cys-tRNA(Cys) + 12 His-tRNA(His) + 11 Tyr-tRNA(Tyr) + 32 Ala-tRNA(Ala) + 22 Asn-tRNA(Asn) + 16 Gln-tRNA(Gln) + 41 Gly-tRNA(Gly) + 38 Lys-tRNA(Lys) + 21 Phe-tRNA(Phe) + 17 Pro-tRNA(Pro) + 46 Ser-tRNA(Ser) + 29 Thr-tRNA(Thr) + 27 Asp-tRNA(Asp) + 15 s_0428 + 27 s_0748 -> 1954 H+ + 977 ADP + 1954 phosphate + 977 GDP + 40 tRNA(Val), cytoplasmic + 25 tRNA(Ile), cytoplasmic + 54 tRNA(Leu), cytoplasmic + 2 tRNA(Trp), cytoplasmic + 10 tRNA(Met), cytoplasmic + 3 tRNA(Cys), cytoplasmic + 12 tRNA(His), cytoplasmic + 11 tRNA(Tyr), cytoplasmic + 32 tRNA(Ala), cytoplasmic + 22 tRNA(Asn), cytoplasmic + 16 tRNA(Gln), cytoplasmic + 41 tRNA(Gly), cytoplasmic + 38 tRNA(Lys), cytoplasmic + 21 tRNA(Phe), cytoplasmic + 17 tRNA(Pro), cytoplasmic + 46 tRNA(Ser), cytoplasmic + 29 tRNA(Thr), cytoplasmic + 27 tRNA(Asp), cytoplasmic + KLMA 30274 peptide + 15 s_1583 + 27 s_1591 | cytoplasm | - | - | -
r_KLMA_30275_peptide_translation | 785 ATP + 1570 H2O + 785 GTP + 22 Val-tRNA(Val) + 26 Ile-tRNA(Ile) + 36 Leu-tRNA(Leu) + 3 Trp-tRNA(Trp) + 12 Met-tRNA(Met) + 8 Cys-tRNA(Cys) + 16 His-tRNA(His) + 15 Tyr-tRNA(Tyr) + 31 Ala-tRNA(Ala) + 17 Asn-tRNA(Asn) + 10 Gln-tRNA(Gln) + 29 Gly-tRNA(Gly) + 27 Lys-tRNA(Lys) + 13 Phe-tRNA(Phe) + 17 Pro-tRNA(Pro) + 24 Ser-tRNA(Ser) + 26 Thr-tRNA(Thr) + 25 Asp-tRNA(Asp) + 13 s_0428 + 22 s_0748 -> 1570 H+ + 785 ADP + 1570 phosphate + 785 GDP + 22 tRNA(Val), cytoplasmic + 26 tRNA(Ile), cytoplasmic + 36 tRNA(Leu), cytoplasmic + 3 tRNA(Trp), cytoplasmic + 12 tRNA(Met), cytoplasmic + 8 tRNA(Cys), cytoplasmic + 16 tRNA(His), cytoplasmic + 15 tRNA(Tyr), cytoplasmic + 31 tRNA(Ala), cytoplasmic + 17 tRNA(Asn), cytoplasmic + 10 tRNA(Gln), cytoplasmic + 29 tRNA(Gly), cytoplasmic + 27 tRNA(Lys), cytoplasmic + 13 tRNA(Phe), cytoplasmic + 17 tRNA(Pro), cytoplasmic + 24 tRNA(Ser), cytoplasmic + 26 tRNA(Thr), cytoplasmic + 25 tRNA(Asp), cytoplasmic + KLMA 30275 peptide + 13 s_1583 + 22 s_1591 | cytoplasm | - | - | -
r_KLMA_30276_peptide_translation | 1169 ATP + 2338 H2O + 1169 GTP + 59 Val-tRNA(Val) + 55 Ile-tRNA(Ile) + 62 Leu-tRNA(Leu) + 14 Trp-tRNA(Trp) + 15 Met-tRNA(Met) + 11 Cys-tRNA(Cys) + 13 His-tRNA(His) + 22 Tyr-tRNA(Tyr) + 49 Ala-tRNA(Ala) + 14 Asn-tRNA(Asn) + 14 Gln-tRNA(Gln) + 42 Gly-tRNA(Gly) + 33 Lys-tRNA(Lys) + 23 Phe-tRNA(Phe) + 16 Pro-tRNA(Pro) + 49 Ser-tRNA(Ser) + 36 Thr-tRNA(Thr) + 14 Asp-tRNA(Asp) + 22 s_0428 + 21 s_0748 -> 2338 H+ + 1169 ADP + 2338 phosphate + 1169 GDP + 59 tRNA(Val), cytoplasmic + 55 tRNA(Ile), cytoplasmic + 62 tRNA(Leu), cytoplasmic + 14 tRNA(Trp), cytoplasmic + 15 tRNA(Met), cytoplasmic + 11 tRNA(Cys), cytoplasmic + 13 tRNA(His), cytoplasmic + 22 tRNA(Tyr), cytoplasmic + 49 tRNA(Ala), cytoplasmic + 14 tRNA(Asn), cytoplasmic + 14 tRNA(Gln), cytoplasmic + 42 tRNA(Gly), cytoplasmic + 33 tRNA(Lys), cytoplasmic + 23 tRNA(Phe), cytoplasmic + 16 tRNA(Pro), cytoplasmic + 49 tRNA(Ser), cytoplasmic + 36 tRNA(Thr), cytoplasmic + 14 tRNA(Asp), cytoplasmic + KLMA 30276 peptide + 22 s_1583 + 21 s_1591 | cytoplasm | - | - | -
r_KLMA_30281_peptide_translation | 1055 ATP + 2110 H2O + 1055 GTP + 40 Val-tRNA(Val) + 20 Ile-tRNA(Ile) + 54 Leu-tRNA(Leu) + 5 Trp-tRNA(Trp) + 10 Met-tRNA(Met) + 11 Cys-tRNA(Cys) + 13 His-tRNA(His) + 15 Tyr-tRNA(Tyr) + 31 Ala-tRNA(Ala) + 24 Asn-tRNA(Asn) + 21 Gln-tRNA(Gln) + 39 Gly-tRNA(Gly) + 33 Lys-tRNA(Lys) + 20 Phe-tRNA(Phe) + 31 Pro-tRNA(Pro) + 48 Ser-tRNA(Ser) + 35 Thr-tRNA(Thr) + 22 Asp-tRNA(Asp) + 17 s_0428 + 38 s_0748 -> 2110 H+ + 1055 ADP + 2110 phosphate + 1055 GDP + 40 tRNA(Val), cytoplasmic + 20 tRNA(Ile), cytoplasmic + 54 tRNA(Leu), cytoplasmic + 5 tRNA(Trp), cytoplasmic + 10 tRNA(Met), cytoplasmic + 11 tRNA(Cys), cytoplasmic + 13 tRNA(His), cytoplasmic + 15 tRNA(Tyr), cytoplasmic + 31 tRNA(Ala), cytoplasmic + 24 tRNA(Asn), cytoplasmic + 21 tRNA(Gln), cytoplasmic + 39 tRNA(Gly), cytoplasmic + 33 tRNA(Lys), cytoplasmic + 20 tRNA(Phe), cytoplasmic + 31 tRNA(Pro), cytoplasmic + 48 tRNA(Ser), cytoplasmic + 35 tRNA(Thr), cytoplasmic + 22 tRNA(Asp), cytoplasmic + KLMA 30281 peptide + 17 s_1583 + 38 s_1591 | cytoplasm | - | - | -
r_KLMA_30282_peptide_translation | 1031 ATP + 2062 H2O + 1031 GTP + 30 Val-tRNA(Val) + 26 Ile-tRNA(Ile) + 45 Leu-tRNA(Leu) + 4 Trp-tRNA(Trp) + 17 Met-tRNA(Met) + 8 Cys-tRNA(Cys) + 13 His-tRNA(His) + 16 Tyr-tRNA(Tyr) + 24 Ala-tRNA(Ala) + 27 Asn-tRNA(Asn) + 16 Gln-tRNA(Gln) + 25 Gly-tRNA(Gly) + 39 Lys-tRNA(Lys) + 21 Phe-tRNA(Phe) + 23 Pro-tRNA(Pro) + 53 Ser-tRNA(Ser) + 32 Thr-tRNA(Thr) + 30 Asp-tRNA(Asp) + 24 s_0428 + 42 s_0748 -> 2062 H+ + 1031 ADP + 2062 phosphate + 1031 GDP + 30 tRNA(Val), cytoplasmic + 26 tRNA(Ile), cytoplasmic + 45 tRNA(Leu), cytoplasmic + 4 tRNA(Trp), cytoplasmic + 17 tRNA(Met), cytoplasmic + 8 tRNA(Cys), cytoplasmic + 13 tRNA(His), cytoplasmic + 16 tRNA(Tyr), cytoplasmic + 24 tRNA(Ala), cytoplasmic + 27 tRNA(Asn), cytoplasmic + 16 tRNA(Gln), cytoplasmic + 25 tRNA(Gly), cytoplasmic + 39 tRNA(Lys), cytoplasmic + 21 tRNA(Phe), cytoplasmic + 23 tRNA(Pro), cytoplasmic + 53 tRNA(Ser), cytoplasmic + 32 tRNA(Thr), cytoplasmic + 30 tRNA(Asp), cytoplasmic + KLMA 30282 peptide + 24 s_1583 + 42 s_1591 | cytoplasm | - | - | -
r_KLMA_30292_peptide_translation | 457 ATP + 914 H2O + 457 GTP + 14 Val-tRNA(Val) + 16 Ile-tRNA(Ile) + 32 Leu-tRNA(Leu) + 2 Trp-tRNA(Trp) + 3 Met-tRNA(Met) + Cys-tRNA(Cys) + 4 His-tRNA(His) + 8 Tyr-tRNA(Tyr) + 9 Ala-tRNA(Ala) + 5 Asn-tRNA(Asn) + 9 Gln-tRNA(Gln) + 17 Gly-tRNA(Gly) + 19 Lys-tRNA(Lys) + 4 Phe-tRNA(Phe) + 15 Pro-tRNA(Pro) + 21 Ser-tRNA(Ser) + 11 Thr-tRNA(Thr) + 14 Asp-tRNA(Asp) + 10 s_0428 + 14 s_0748 -> 914 H+ + 457 ADP + 914 phosphate + 457 GDP + 14 tRNA(Val), cytoplasmic + 16 tRNA(Ile), cytoplasmic + 32 tRNA(Leu), cytoplasmic + 2 tRNA(Trp), cytoplasmic + 3 tRNA(Met), cytoplasmic + tRNA(Cys), cytoplasmic + 4 tRNA(His), cytoplasmic + 8 tRNA(Tyr), cytoplasmic + 9 tRNA(Ala), cytoplasmic + 5 tRNA(Asn), cytoplasmic + 9 tRNA(Gln), cytoplasmic + 17 tRNA(Gly), cytoplasmic + 19 tRNA(Lys), cytoplasmic + 4 tRNA(Phe), cytoplasmic + 15 tRNA(Pro), cytoplasmic + 21 tRNA(Ser), cytoplasmic + 11 tRNA(Thr), cytoplasmic + 14 tRNA(Asp), cytoplasmic + KLMA 30292 peptide + 10 s_1583 + 14 s_1591 | cytoplasm | - | - | -
r_KLMA_30295_peptide_translation | 985 ATP + 1970 H2O + 985 GTP + 25 Val-tRNA(Val) + 35 Ile-tRNA(Ile) + 53 Leu-tRNA(Leu) + 4 Trp-tRNA(Trp) + 14 Met-tRNA(Met) + 7 Cys-tRNA(Cys) + 13 His-tRNA(His) + 15 Tyr-tRNA(Tyr) + 23 Ala-tRNA(Ala) + 33 Asn-tRNA(Asn) + 16 Gln-tRNA(Gln) + 21 Gly-tRNA(Gly) + 39 Lys-tRNA(Lys) + 25 Phe-tRNA(Phe) + 23 Pro-tRNA(Pro) + 35 Ser-tRNA(Ser) + 28 Thr-tRNA(Thr) + 26 Asp-tRNA(Asp) + 19 s_0428 + 38 s_0748 -> 1970 H+ + 985 ADP + 1970 phosphate + 985 GDP + 25 tRNA(Val), cytoplasmic + 35 tRNA(Ile), cytoplasmic + 53 tRNA(Leu), cytoplasmic + 4 tRNA(Trp), cytoplasmic + 14 tRNA(Met), cytoplasmic + 7 tRNA(Cys), cytoplasmic + 13 tRNA(His), cytoplasmic + 15 tRNA(Tyr), cytoplasmic + 23 tRNA(Ala), cytoplasmic + 33 tRNA(Asn), cytoplasmic + 16 tRNA(Gln), cytoplasmic + 21 tRNA(Gly), cytoplasmic + 39 tRNA(Lys), cytoplasmic + 25 tRNA(Phe), cytoplasmic + 23 tRNA(Pro), cytoplasmic + 35 tRNA(Ser), cytoplasmic + 28 tRNA(Thr), cytoplasmic + 26 tRNA(Asp), cytoplasmic + KLMA 30295 peptide + 19 s_1583 + 38 s_1591 | cytoplasm | - | - | -
r_KLMA_30300_peptide_translation | 3133 ATP + 6266 H2O + 3133 GTP + 74 Val-tRNA(Val) + 72 Ile-tRNA(Ile) + 134 Leu-tRNA(Leu) + 19 Trp-tRNA(Trp) + 34 Met-tRNA(Met) + 5 Cys-tRNA(Cys) + 35 His-tRNA(His) + 43 Tyr-tRNA(Tyr) + 89 Ala-tRNA(Ala) + 87 Asn-tRNA(Asn) + 52 Gln-tRNA(Gln) + 99 Gly-tRNA(Gly) + 138 Lys-tRNA(Lys) + 55 Phe-tRNA(Phe) + 58 Pro-tRNA(Pro) + 132 Ser-tRNA(Ser) + 74 Thr-tRNA(Thr) + 112 Asp-tRNA(Asp) + 103 s_0428 + 151 s_0748 -> 6266 H+ + 3133 ADP + 6266 phosphate + 3133 GDP + 74 tRNA(Val), cytoplasmic + 72 tRNA(Ile), cytoplasmic + 134 tRNA(Leu), cytoplasmic + 19 tRNA(Trp), cytoplasmic + 34 tRNA(Met), cytoplasmic + 5 tRNA(Cys), cytoplasmic + 35 tRNA(His), cytoplasmic + 43 tRNA(Tyr), cytoplasmic + 89 tRNA(Ala), cytoplasmic + 87 tRNA(Asn), cytoplasmic + 52 tRNA(Gln), cytoplasmic + 99 tRNA(Gly), cytoplasmic + 138 tRNA(Lys), cytoplasmic + 55 tRNA(Phe), cytoplasmic + 58 tRNA(Pro), cytoplasmic + 132 tRNA(Ser), cytoplasmic + 74 tRNA(Thr), cytoplasmic + 112 tRNA(Asp), cytoplasmic + KLMA 30300 peptide + 103 s_1583 + 151 s_1591 | cytoplasm | - | - | -
r_KLMA_30302_peptide_translation | 2011 ATP + 4022 H2O + 2011 GTP + 63 Val-tRNA(Val) + 91 Ile-tRNA(Ile) + 124 Leu-tRNA(Leu) + 21 Trp-tRNA(Trp) + 26 Met-tRNA(Met) + 19 Cys-tRNA(Cys) + 23 His-tRNA(His) + 33 Tyr-tRNA(Tyr) + 55 Ala-tRNA(Ala) + 47 Asn-tRNA(Asn) + 42 Gln-tRNA(Gln) + 59 Gly-tRNA(Gly) + 44 Lys-tRNA(Lys) + 68 Phe-tRNA(Phe) + 37 Pro-tRNA(Pro) + 82 Ser-tRNA(Ser) + 55 Thr-tRNA(Thr) + 48 Asp-tRNA(Asp) + 33 s_0428 + 35 s_0748 -> 4022 H+ + 2011 ADP + 4022 phosphate + 2011 GDP + 63 tRNA(Val), cytoplasmic + 91 tRNA(Ile), cytoplasmic + 124 tRNA(Leu), cytoplasmic + 21 tRNA(Trp), cytoplasmic + 26 tRNA(Met), cytoplasmic + 19 tRNA(Cys), cytoplasmic + 23 tRNA(His), cytoplasmic + 33 tRNA(Tyr), cytoplasmic + 55 tRNA(Ala), cytoplasmic + 47 tRNA(Asn), cytoplasmic + 42 tRNA(Gln), cytoplasmic + 59 tRNA(Gly), cytoplasmic + 44 tRNA(Lys), cytoplasmic + 68 tRNA(Phe), cytoplasmic + 37 tRNA(Pro), cytoplasmic + 82 tRNA(Ser), cytoplasmic + 55 tRNA(Thr), cytoplasmic + 48 tRNA(Asp), cytoplasmic + KLMA 30302 peptide + 33 s_1583 + 35 s_1591 | cytoplasm | - | - | -
r_KLMA_30305_peptide_translation | 1453 ATP + 2906 H2O + 1453 GTP + 65 Val-tRNA(Val) + 62 Ile-tRNA(Ile) + 68 Leu-tRNA(Leu) + 13 Trp-tRNA(Trp) + 25 Met-tRNA(Met) + 10 Cys-tRNA(Cys) + 7 His-tRNA(His) + 35 Tyr-tRNA(Tyr) + 82 Ala-tRNA(Ala) + 19 Asn-tRNA(Asn) + 15 Gln-tRNA(Gln) + 53 Gly-tRNA(Gly) + 27 Lys-tRNA(Lys) + 34 Phe-tRNA(Phe) + 27 Pro-tRNA(Pro) + 60 Ser-tRNA(Ser) + 49 Thr-tRNA(Thr) + 26 Asp-tRNA(Asp) + 21 s_0428 + 28 s_0748 -> 2906 H+ + 1453 ADP + 2906 phosphate + 1453 GDP + 65 tRNA(Val), cytoplasmic + 62 tRNA(Ile), cytoplasmic + 68 tRNA(Leu), cytoplasmic + 13 tRNA(Trp), cytoplasmic + 25 tRNA(Met), cytoplasmic + 10 tRNA(Cys), cytoplasmic + 7 tRNA(His), cytoplasmic + 35 tRNA(Tyr), cytoplasmic + 82 tRNA(Ala), cytoplasmic + 19 tRNA(Asn), cytoplasmic + 15 tRNA(Gln), cytoplasmic + 53 tRNA(Gly), cytoplasmic + 27 tRNA(Lys), cytoplasmic + 34 tRNA(Phe), cytoplasmic + 27 tRNA(Pro), cytoplasmic + 60 tRNA(Ser), cytoplasmic + 49 tRNA(Thr), cytoplasmic + 26 tRNA(Asp), cytoplasmic + KLMA 30305 peptide + 21 s_1583 + 28 s_1591 | cytoplasm | - | - | -
r_KLMA_30310_peptide_translation | 989 ATP + 1978 H2O + 989 GTP + 37 Val-tRNA(Val) + 40 Ile-tRNA(Ile) + 60 Leu-tRNA(Leu) + 10 Trp-tRNA(Trp) + 12 Met-tRNA(Met) + 11 Cys-tRNA(Cys) + 5 His-tRNA(His) + 19 Tyr-tRNA(Tyr) + 42 Ala-tRNA(Ala) + 18 Asn-tRNA(Asn) + 10 Gln-tRNA(Gln) + 48 Gly-tRNA(Gly) + 22 Lys-tRNA(Lys) + 28 Phe-tRNA(Phe) + 19 Pro-tRNA(Pro) + 36 Ser-tRNA(Ser) + 28 Thr-tRNA(Thr) + 18 Asp-tRNA(Asp) + 19 s_0428 + 12 s_0748 -> 1978 H+ + 989 ADP + 1978 phosphate + 989 GDP + 37 tRNA(Val), cytoplasmic + 40 tRNA(Ile), cytoplasmic + 60 tRNA(Leu), cytoplasmic + 10 tRNA(Trp), cytoplasmic + 12 tRNA(Met), cytoplasmic + 11 tRNA(Cys), cytoplasmic + 5 tRNA(His), cytoplasmic + 19 tRNA(Tyr), cytoplasmic + 42 tRNA(Ala), cytoplasmic + 18 tRNA(Asn), cytoplasmic + 10 tRNA(Gln), cytoplasmic + 48 tRNA(Gly), cytoplasmic + 22 tRNA(Lys), cytoplasmic + 28 tRNA(Phe), cytoplasmic + 19 tRNA(Pro), cytoplasmic + 36 tRNA(Ser), cytoplasmic + 28 tRNA(Thr), cytoplasmic + 18 tRNA(Asp), cytoplasmic + KLMA 30310 peptide + 19 s_1583 + 12 s_1591 | cytoplasm | - | - | -
r_KLMA_30312_peptide_translation | 1563 ATP + 3126 H2O + 1563 GTP + 46 Val-tRNA(Val) + 49 Ile-tRNA(Ile) + 63 Leu-tRNA(Leu) + 10 Trp-tRNA(Trp) + 16 Met-tRNA(Met) + 7 Cys-tRNA(Cys) + 17 His-tRNA(His) + 21 Tyr-tRNA(Tyr) + 69 Ala-tRNA(Ala) + 44 Asn-tRNA(Asn) + 21 Gln-tRNA(Gln) + 73 Gly-tRNA(Gly) + 58 Lys-tRNA(Lys) + 32 Phe-tRNA(Phe) + 40 Pro-tRNA(Pro) + 41 Ser-tRNA(Ser) + 53 Thr-tRNA(Thr) + 48 Asp-tRNA(Asp) + 30 s_0428 + 43 s_0748 -> 3126 H+ + 1563 ADP + 3126 phosphate + 1563 GDP + 46 tRNA(Val), cytoplasmic + 49 tRNA(Ile), cytoplasmic + 63 tRNA(Leu), cytoplasmic + 10 tRNA(Trp), cytoplasmic + 16 tRNA(Met), cytoplasmic + 7 tRNA(Cys), cytoplasmic + 17 tRNA(His), cytoplasmic + 21 tRNA(Tyr), cytoplasmic + 69 tRNA(Ala), cytoplasmic + 44 tRNA(Asn), cytoplasmic + 21 tRNA(Gln), cytoplasmic + 73 tRNA(Gly), cytoplasmic + 58 tRNA(Lys), cytoplasmic + 32 tRNA(Phe), cytoplasmic + 40 tRNA(Pro), cytoplasmic + 41 tRNA(Ser), cytoplasmic + 53 tRNA(Thr), cytoplasmic + 48 tRNA(Asp), cytoplasmic + KLMA 30312 peptide + 30 s_1583 + 43 s_1591 | cytoplasm | - | - | -
r_KLMA_30314_peptide_translation | 3817 ATP + 7634 H2O + 3817 GTP + 117 Val-tRNA(Val) + 140 Ile-tRNA(Ile) + 224 Leu-tRNA(Leu) + 15 Trp-tRNA(Trp) + 45 Met-tRNA(Met) + 25 Cys-tRNA(Cys) + 51 His-tRNA(His) + 69 Tyr-tRNA(Tyr) + 103 Ala-tRNA(Ala) + 102 Asn-tRNA(Asn) + 58 Gln-tRNA(Gln) + 66 Gly-tRNA(Gly) + 138 Lys-tRNA(Lys) + 103 Phe-tRNA(Phe) + 62 Pro-tRNA(Pro) + 186 Ser-tRNA(Ser) + 104 Thr-tRNA(Thr) + 100 Asp-tRNA(Asp) + 84 s_0428 + 116 s_0748 -> 7634 H+ + 3817 ADP + 7634 phosphate + 3817 GDP + 117 tRNA(Val), cytoplasmic + 140 tRNA(Ile), cytoplasmic + 224 tRNA(Leu), cytoplasmic + 15 tRNA(Trp), cytoplasmic + 45 tRNA(Met), cytoplasmic + 25 tRNA(Cys), cytoplasmic + 51 tRNA(His), cytoplasmic + 69 tRNA(Tyr), cytoplasmic + 103 tRNA(Ala), cytoplasmic + 102 tRNA(Asn), cytoplasmic + 58 tRNA(Gln), cytoplasmic + 66 tRNA(Gly), cytoplasmic + 138 tRNA(Lys), cytoplasmic + 103 tRNA(Phe), cytoplasmic + 62 tRNA(Pro), cytoplasmic + 186 tRNA(Ser), cytoplasmic + 104 tRNA(Thr), cytoplasmic + 100 tRNA(Asp), cytoplasmic + KLMA 30314 peptide + 84 s_1583 + 116 s_1591 | cytoplasm | - | - | -
r_KLMA_30325_peptide_translation | 925 ATP + 1850 H2O + 925 GTP + 35 Val-tRNA(Val) + 26 Ile-tRNA(Ile) + 52 Leu-tRNA(Leu) + 3 Trp-tRNA(Trp) + 10 Met-tRNA(Met) + 7 Cys-tRNA(Cys) + 13 His-tRNA(His) + 15 Tyr-tRNA(Tyr) + 25 Ala-tRNA(Ala) + 26 Asn-tRNA(Asn) + 28 Gln-tRNA(Gln) + 26 Gly-tRNA(Gly) + 26 Lys-tRNA(Lys) + 18 Phe-tRNA(Phe) + 20 Pro-tRNA(Pro) + 36 Ser-tRNA(Ser) + 30 Thr-tRNA(Thr) + 26 Asp-tRNA(Asp) + 20 s_0428 + 20 s_0748 -> 1850 H+ + 925 ADP + 1850 phosphate + 925 GDP + 35 tRNA(Val), cytoplasmic + 26 tRNA(Ile), cytoplasmic + 52 tRNA(Leu), cytoplasmic + 3 tRNA(Trp), cytoplasmic + 10 tRNA(Met), cytoplasmic + 7 tRNA(Cys), cytoplasmic + 13 tRNA(His), cytoplasmic + 15 tRNA(Tyr), cytoplasmic + 25 tRNA(Ala), cytoplasmic + 26 tRNA(Asn), cytoplasmic + 28 tRNA(Gln), cytoplasmic + 26 tRNA(Gly), cytoplasmic + 26 tRNA(Lys), cytoplasmic + 18 tRNA(Phe), cytoplasmic + 20 tRNA(Pro), cytoplasmic + 36 tRNA(Ser), cytoplasmic + 30 tRNA(Thr), cytoplasmic + 26 tRNA(Asp), cytoplasmic + KLMA 30325 peptide + 20 s_1583 + 20 s_1591 | cytoplasm | - | - | -
r_KLMA_30327_peptide_translation | 1437 ATP + 2874 H2O + 1437 GTP + 57 Val-tRNA(Val) + 55 Ile-tRNA(Ile) + 68 Leu-tRNA(Leu) + 6 Trp-tRNA(Trp) + 16 Met-tRNA(Met) + 8 Cys-tRNA(Cys) + 19 His-tRNA(His) + 19 Tyr-tRNA(Tyr) + 48 Ala-tRNA(Ala) + 32 Asn-tRNA(Asn) + 19 Gln-tRNA(Gln) + 35 Gly-tRNA(Gly) + 53 Lys-tRNA(Lys) + 30 Phe-tRNA(Phe) + 37 Pro-tRNA(Pro) + 57 Ser-tRNA(Ser) + 38 Thr-tRNA(Thr) + 39 Asp-tRNA(Asp) + 42 s_0428 + 40 s_0748 -> 2874 H+ + 1437 ADP + 2874 phosphate + 1437 GDP + 57 tRNA(Val), cytoplasmic + 55 tRNA(Ile), cytoplasmic + 68 tRNA(Leu), cytoplasmic + 6 tRNA(Trp), cytoplasmic + 16 tRNA(Met), cytoplasmic + 8 tRNA(Cys), cytoplasmic + 19 tRNA(His), cytoplasmic + 19 tRNA(Tyr), cytoplasmic + 48 tRNA(Ala), cytoplasmic + 32 tRNA(Asn), cytoplasmic + 19 tRNA(Gln), cytoplasmic + 35 tRNA(Gly), cytoplasmic + 53 tRNA(Lys), cytoplasmic + 30 tRNA(Phe), cytoplasmic + 37 tRNA(Pro), cytoplasmic + 57 tRNA(Ser), cytoplasmic + 38 tRNA(Thr), cytoplasmic + 39 tRNA(Asp), cytoplasmic + KLMA 30327 peptide + 42 s_1583 + 40 s_1591 | cytoplasm | - | - | -
r_KLMA_30341_peptide_translation | 1465 ATP + 2930 H2O + 1465 GTP + 47 Val-tRNA(Val) + 40 Ile-tRNA(Ile) + 67 Leu-tRNA(Leu) + 19 Trp-tRNA(Trp) + 16 Met-tRNA(Met) + 17 Cys-tRNA(Cys) + 20 His-tRNA(His) + 43 Tyr-tRNA(Tyr) + 44 Ala-tRNA(Ala) + 32 Asn-tRNA(Asn) + 18 Gln-tRNA(Gln) + 42 Gly-tRNA(Gly) + 50 Lys-tRNA(Lys) + 37 Phe-tRNA(Phe) + 36 Pro-tRNA(Pro) + 46 Ser-tRNA(Ser) + 46 Thr-tRNA(Thr) + 32 Asp-tRNA(Asp) + 28 s_0428 + 52 s_0748 -> 2930 H+ + 1465 ADP + 2930 phosphate + 1465 GDP + 47 tRNA(Val), cytoplasmic + 40 tRNA(Ile), cytoplasmic + 67 tRNA(Leu), cytoplasmic + 19 tRNA(Trp), cytoplasmic + 16 tRNA(Met), cytoplasmic + 17 tRNA(Cys), cytoplasmic + 20 tRNA(His), cytoplasmic + 43 tRNA(Tyr), cytoplasmic + 44 tRNA(Ala), cytoplasmic + 32 tRNA(Asn), cytoplasmic + 18 tRNA(Gln), cytoplasmic + 42 tRNA(Gly), cytoplasmic + 50 tRNA(Lys), cytoplasmic + 37 tRNA(Phe), cytoplasmic + 36 tRNA(Pro), cytoplasmic + 46 tRNA(Ser), cytoplasmic + 46 tRNA(Thr), cytoplasmic + 32 tRNA(Asp), cytoplasmic + KLMA 30341 peptide + 28 s_1583 + 52 s_1591 | cytoplasm | - | - | -
r_KLMA_30348_peptide_translation | 621 ATP + 1242 H2O + 621 GTP + 23 Val-tRNA(Val) + 20 Ile-tRNA(Ile) + 25 Leu-tRNA(Leu) + 6 Trp-tRNA(Trp) + 13 Met-tRNA(Met) + 6 Cys-tRNA(Cys) + 8 His-tRNA(His) + 11 Tyr-tRNA(Tyr) + 35 Ala-tRNA(Ala) + 12 Asn-tRNA(Asn) + 9 Gln-tRNA(Gln) + 27 Gly-tRNA(Gly) + 9 Lys-tRNA(Lys) + 21 Phe-tRNA(Phe) + 19 Pro-tRNA(Pro) + 16 Ser-tRNA(Ser) + 14 Thr-tRNA(Thr) + 7 Asp-tRNA(Asp) + 13 s_0428 + 16 s_0748 -> 1242 H+ + 621 ADP + 1242 phosphate + 621 GDP + 23 tRNA(Val), cytoplasmic + 20 tRNA(Ile), cytoplasmic + 25 tRNA(Leu), cytoplasmic + 6 tRNA(Trp), cytoplasmic + 13 tRNA(Met), cytoplasmic + 6 tRNA(Cys), cytoplasmic + 8 tRNA(His), cytoplasmic + 11 tRNA(Tyr), cytoplasmic + 35 tRNA(Ala), cytoplasmic + 12 tRNA(Asn), cytoplasmic + 9 tRNA(Gln), cytoplasmic + 27 tRNA(Gly), cytoplasmic + 9 tRNA(Lys), cytoplasmic + 21 tRNA(Phe), cytoplasmic + 19 tRNA(Pro), cytoplasmic + 16 tRNA(Ser), cytoplasmic + 14 tRNA(Thr), cytoplasmic + 7 tRNA(Asp), cytoplasmic + KLMA 30348 peptide + 13 s_1583 + 16 s_1591 | cytoplasm | - | - | -
r_KLMA_30349_peptide_translation | 917 ATP + 1834 H2O + 917 GTP + 24 Val-tRNA(Val) + 26 Ile-tRNA(Ile) + 27 Leu-tRNA(Leu) + 12 Trp-tRNA(Trp) + 6 Met-tRNA(Met) + 8 Cys-tRNA(Cys) + 12 His-tRNA(His) + 26 Tyr-tRNA(Tyr) + 21 Ala-tRNA(Ala) + 27 Asn-tRNA(Asn) + 12 Gln-tRNA(Gln) + 26 Gly-tRNA(Gly) + 32 Lys-tRNA(Lys) + 33 Phe-tRNA(Phe) + 29 Pro-tRNA(Pro) + 29 Ser-tRNA(Ser) + 23 Thr-tRNA(Thr) + 34 Asp-tRNA(Asp) + 20 s_0428 + 31 s_0748 -> 1834 H+ + 917 ADP + 1834 phosphate + 917 GDP + 24 tRNA(Val), cytoplasmic + 26 tRNA(Ile), cytoplasmic + 27 tRNA(Leu), cytoplasmic + 12 tRNA(Trp), cytoplasmic + 6 tRNA(Met), cytoplasmic + 8 tRNA(Cys), cytoplasmic + 12 tRNA(His), cytoplasmic + 26 tRNA(Tyr), cytoplasmic + 21 tRNA(Ala), cytoplasmic + 27 tRNA(Asn), cytoplasmic + 12 tRNA(Gln), cytoplasmic + 26 tRNA(Gly), cytoplasmic + 32 tRNA(Lys), cytoplasmic + 33 tRNA(Phe), cytoplasmic + 29 tRNA(Pro), cytoplasmic + 29 tRNA(Ser), cytoplasmic + 23 tRNA(Thr), cytoplasmic + 34 tRNA(Asp), cytoplasmic + KLMA 30349 peptide + 20 s_1583 + 31 s_1591 | cytoplasm | - | - | -
r_KLMA_30352_peptide_translation | 1657 ATP + 3314 H2O + 1657 GTP + 53 Val-tRNA(Val) + 75 Ile-tRNA(Ile) + 77 Leu-tRNA(Leu) + 8 Trp-tRNA(Trp) + 18 Met-tRNA(Met) + 15 Cys-tRNA(Cys) + 9 His-tRNA(His) + 36 Tyr-tRNA(Tyr) + 41 Ala-tRNA(Ala) + 57 Asn-tRNA(Asn) + 20 Gln-tRNA(Gln) + 55 Gly-tRNA(Gly) + 34 Lys-tRNA(Lys) + 57 Phe-tRNA(Phe) + 27 Pro-tRNA(Pro) + 89 Ser-tRNA(Ser) + 39 Thr-tRNA(Thr) + 43 Asp-tRNA(Asp) + 45 s_0428 + 30 s_0748 -> 3314 H+ + 1657 ADP + 3314 phosphate + 1657 GDP + 53 tRNA(Val), cytoplasmic + 75 tRNA(Ile), cytoplasmic + 77 tRNA(Leu), cytoplasmic + 8 tRNA(Trp), cytoplasmic + 18 tRNA(Met), cytoplasmic + 15 tRNA(Cys), cytoplasmic + 9 tRNA(His), cytoplasmic + 36 tRNA(Tyr), cytoplasmic + 41 tRNA(Ala), cytoplasmic + 57 tRNA(Asn), cytoplasmic + 20 tRNA(Gln), cytoplasmic + 55 tRNA(Gly), cytoplasmic + 34 tRNA(Lys), cytoplasmic + 57 tRNA(Phe), cytoplasmic + 27 tRNA(Pro), cytoplasmic + 89 tRNA(Ser), cytoplasmic + 39 tRNA(Thr), cytoplasmic + 43 tRNA(Asp), cytoplasmic + KLMA 30352 peptide + 45 s_1583 + 30 s_1591 | cytoplasm | - | - | -
r_KLMA_30357_peptide_translation | 695 ATP + 1390 H2O + 695 GTP + 24 Val-tRNA(Val) + 25 Ile-tRNA(Ile) + 40 Leu-tRNA(Leu) + 3 Trp-tRNA(Trp) + 6 Met-tRNA(Met) + 4 Cys-tRNA(Cys) + 4 His-tRNA(His) + 13 Tyr-tRNA(Tyr) + 29 Ala-tRNA(Ala) + 18 Asn-tRNA(Asn) + 8 Gln-tRNA(Gln) + 22 Gly-tRNA(Gly) + 31 Lys-tRNA(Lys) + 15 Phe-tRNA(Phe) + 11 Pro-tRNA(Pro) + 30 Ser-tRNA(Ser) + 23 Thr-tRNA(Thr) + 10 Asp-tRNA(Asp) + 14 s_0428 + 17 s_0748 -> 1390 H+ + 695 ADP + 1390 phosphate + 695 GDP + 24 tRNA(Val), cytoplasmic + 25 tRNA(Ile), cytoplasmic + 40 tRNA(Leu), cytoplasmic + 3 tRNA(Trp), cytoplasmic + 6 tRNA(Met), cytoplasmic + 4 tRNA(Cys), cytoplasmic + 4 tRNA(His), cytoplasmic + 13 tRNA(Tyr), cytoplasmic + 29 tRNA(Ala), cytoplasmic + 18 tRNA(Asn), cytoplasmic + 8 tRNA(Gln), cytoplasmic + 22 tRNA(Gly), cytoplasmic + 31 tRNA(Lys), cytoplasmic + 15 tRNA(Phe), cytoplasmic + 11 tRNA(Pro), cytoplasmic + 30 tRNA(Ser), cytoplasmic + 23 tRNA(Thr), cytoplasmic + 10 tRNA(Asp), cytoplasmic + KLMA 30357 peptide + 14 s_1583 + 17 s_1591 | cytoplasm | - | - | -
r_KLMA_30365_peptide_translation | 689 ATP + 1378 H2O + 689 GTP + 23 Val-tRNA(Val) + 25 Ile-tRNA(Ile) + 31 Leu-tRNA(Leu) + 2 Trp-tRNA(Trp) + 5 Met-tRNA(Met) + 2 Cys-tRNA(Cys) + 4 His-tRNA(His) + 14 Tyr-tRNA(Tyr) + 25 Ala-tRNA(Ala) + 13 Asn-tRNA(Asn) + 8 Gln-tRNA(Gln) + 26 Gly-tRNA(Gly) + 30 Lys-tRNA(Lys) + 17 Phe-tRNA(Phe) + 19 Pro-tRNA(Pro) + 24 Ser-tRNA(Ser) + 12 Thr-tRNA(Thr) + 24 Asp-tRNA(Asp) + 14 s_0428 + 26 s_0748 -> 1378 H+ + 689 ADP + 1378 phosphate + 689 GDP + 23 tRNA(Val), cytoplasmic + 25 tRNA(Ile), cytoplasmic + 31 tRNA(Leu), cytoplasmic + 2 tRNA(Trp), cytoplasmic + 5 tRNA(Met), cytoplasmic + 2 tRNA(Cys), cytoplasmic + 4 tRNA(His), cytoplasmic + 14 tRNA(Tyr), cytoplasmic + 25 tRNA(Ala), cytoplasmic + 13 tRNA(Asn), cytoplasmic + 8 tRNA(Gln), cytoplasmic + 26 tRNA(Gly), cytoplasmic + 30 tRNA(Lys), cytoplasmic + 17 tRNA(Phe), cytoplasmic + 19 tRNA(Pro), cytoplasmic + 24 tRNA(Ser), cytoplasmic + 12 tRNA(Thr), cytoplasmic + 24 tRNA(Asp), cytoplasmic + KLMA 30365 peptide + 14 s_1583 + 26 s_1591 | cytoplasm | - | - | -
r_KLMA_30370_peptide_translation | 1405 ATP + 2810 H2O + 1405 GTP + 49 Val-tRNA(Val) + 39 Ile-tRNA(Ile) + 62 Leu-tRNA(Leu) + 9 Trp-tRNA(Trp) + 22 Met-tRNA(Met) + 6 Cys-tRNA(Cys) + 19 His-tRNA(His) + 30 Tyr-tRNA(Tyr) + 50 Ala-tRNA(Ala) + 39 Asn-tRNA(Asn) + 20 Gln-tRNA(Gln) + 43 Gly-tRNA(Gly) + 42 Lys-tRNA(Lys) + 35 Phe-tRNA(Phe) + 31 Pro-tRNA(Pro) + 31 Ser-tRNA(Ser) + 33 Thr-tRNA(Thr) + 52 Asp-tRNA(Asp) + 44 s_0428 + 46 s_0748 -> 2810 H+ + 1405 ADP + 2810 phosphate + 1405 GDP + 49 tRNA(Val), cytoplasmic + 39 tRNA(Ile), cytoplasmic + 62 tRNA(Leu), cytoplasmic + 9 tRNA(Trp), cytoplasmic + 22 tRNA(Met), cytoplasmic + 6 tRNA(Cys), cytoplasmic + 19 tRNA(His), cytoplasmic + 30 tRNA(Tyr), cytoplasmic + 50 tRNA(Ala), cytoplasmic + 39 tRNA(Asn), cytoplasmic + 20 tRNA(Gln), cytoplasmic + 43 tRNA(Gly), cytoplasmic + 42 tRNA(Lys), cytoplasmic + 35 tRNA(Phe), cytoplasmic + 31 tRNA(Pro), cytoplasmic + 31 tRNA(Ser), cytoplasmic + 33 tRNA(Thr), cytoplasmic + 52 tRNA(Asp), cytoplasmic + KLMA 30370 peptide + 44 s_1583 + 46 s_1591 | cytoplasm | - | - | -
r_KLMA_30378_peptide_translation | 1533 ATP + 3066 H2O + 1533 GTP + 56 Val-tRNA(Val) + 57 Ile-tRNA(Ile) + 72 Leu-tRNA(Leu) + 20 Trp-tRNA(Trp) + 21 Met-tRNA(Met) + 4 Cys-tRNA(Cys) + 13 His-tRNA(His) + 42 Tyr-tRNA(Tyr) + 62 Ala-tRNA(Ala) + 21 Asn-tRNA(Asn) + 15 Gln-tRNA(Gln) + 48 Gly-tRNA(Gly) + 42 Lys-tRNA(Lys) + 56 Phe-tRNA(Phe) + 26 Pro-tRNA(Pro) + 66 Ser-tRNA(Ser) + 42 Thr-tRNA(Thr) + 41 Asp-tRNA(Asp) + 28 s_0428 + 34 s_0748 -> 3066 H+ + 1533 ADP + 3066 phosphate + 1533 GDP + 56 tRNA(Val), cytoplasmic + 57 tRNA(Ile), cytoplasmic + 72 tRNA(Leu), cytoplasmic + 20 tRNA(Trp), cytoplasmic + 21 tRNA(Met), cytoplasmic + 4 tRNA(Cys), cytoplasmic + 13 tRNA(His), cytoplasmic + 42 tRNA(Tyr), cytoplasmic + 62 tRNA(Ala), cytoplasmic + 21 tRNA(Asn), cytoplasmic + 15 tRNA(Gln), cytoplasmic + 48 tRNA(Gly), cytoplasmic + 42 tRNA(Lys), cytoplasmic + 56 tRNA(Phe), cytoplasmic + 26 tRNA(Pro), cytoplasmic + 66 tRNA(Ser), cytoplasmic + 42 tRNA(Thr), cytoplasmic + 41 tRNA(Asp), cytoplasmic + KLMA 30378 peptide + 28 s_1583 + 34 s_1591 | cytoplasm | - | - | -
r_KLMA_30398_peptide_translation | 499 ATP + 998 H2O + 499 GTP + 25 Val-tRNA(Val) + 9 Ile-tRNA(Ile) + 24 Leu-tRNA(Leu) + 5 Trp-tRNA(Trp) + 3 Met-tRNA(Met) + 3 Cys-tRNA(Cys) + 4 His-tRNA(His) + 8 Tyr-tRNA(Tyr) + 21 Ala-tRNA(Ala) + 8 Asn-tRNA(Asn) + 4 Gln-tRNA(Gln) + 14 Gly-tRNA(Gly) + 17 Lys-tRNA(Lys) + 6 Phe-tRNA(Phe) + 11 Pro-tRNA(Pro) + 17 Ser-tRNA(Ser) + 23 Thr-tRNA(Thr) + 22 Asp-tRNA(Asp) + 9 s_0428 + 16 s_0748 -> 998 H+ + 499 ADP + 998 phosphate + 499 GDP + 25 tRNA(Val), cytoplasmic + 9 tRNA(Ile), cytoplasmic + 24 tRNA(Leu), cytoplasmic + 5 tRNA(Trp), cytoplasmic + 3 tRNA(Met), cytoplasmic + 3 tRNA(Cys), cytoplasmic + 4 tRNA(His), cytoplasmic + 8 tRNA(Tyr), cytoplasmic + 21 tRNA(Ala), cytoplasmic + 8 tRNA(Asn), cytoplasmic + 4 tRNA(Gln), cytoplasmic + 14 tRNA(Gly), cytoplasmic + 17 tRNA(Lys), cytoplasmic + 6 tRNA(Phe), cytoplasmic + 11 tRNA(Pro), cytoplasmic + 17 tRNA(Ser), cytoplasmic + 23 tRNA(Thr), cytoplasmic + 22 tRNA(Asp), cytoplasmic + KLMA 30398 peptide + 9 s_1583 + 16 s_1591 | cytoplasm | - | - | -
r_KLMA_30403_peptide_translation | 1729 ATP + 3458 H2O + 1729 GTP + 59 Val-tRNA(Val) + 38 Ile-tRNA(Ile) + 78 Leu-tRNA(Leu) + 21 Trp-tRNA(Trp) + 20 Met-tRNA(Met) + 5 Cys-tRNA(Cys) + 15 His-tRNA(His) + 29 Tyr-tRNA(Tyr) + 66 Ala-tRNA(Ala) + 41 Asn-tRNA(Asn) + 27 Gln-tRNA(Gln) + 42 Gly-tRNA(Gly) + 70 Lys-tRNA(Lys) + 44 Phe-tRNA(Phe) + 30 Pro-tRNA(Pro) + 61 Ser-tRNA(Ser) + 65 Thr-tRNA(Thr) + 64 Asp-tRNA(Asp) + 28 s_0428 + 61 s_0748 -> 3458 H+ + 1729 ADP + 3458 phosphate + 1729 GDP + 59 tRNA(Val), cytoplasmic + 38 tRNA(Ile), cytoplasmic + 78 tRNA(Leu), cytoplasmic + 21 tRNA(Trp), cytoplasmic + 20 tRNA(Met), cytoplasmic + 5 tRNA(Cys), cytoplasmic + 15 tRNA(His), cytoplasmic + 29 tRNA(Tyr), cytoplasmic + 66 tRNA(Ala), cytoplasmic + 41 tRNA(Asn), cytoplasmic + 27 tRNA(Gln), cytoplasmic + 42 tRNA(Gly), cytoplasmic + 70 tRNA(Lys), cytoplasmic + 44 tRNA(Phe), cytoplasmic + 30 tRNA(Pro), cytoplasmic + 61 tRNA(Ser), cytoplasmic + 65 tRNA(Thr), cytoplasmic + 64 tRNA(Asp), cytoplasmic + KLMA 30403 peptide + 28 s_1583 + 61 s_1591 | cytoplasm | - | - | -
r_KLMA_30405_peptide_translation | 499 ATP + 998 H2O + 499 GTP + 17 Val-tRNA(Val) + 22 Ile-tRNA(Ile) + 17 Leu-tRNA(Leu) + 3 Trp-tRNA(Trp) + 8 Met-tRNA(Met) + 4 Cys-tRNA(Cys) + 5 His-tRNA(His) + 9 Tyr-tRNA(Tyr) + 13 Ala-tRNA(Ala) + 14 Asn-tRNA(Asn) + 6 Gln-tRNA(Gln) + 13 Gly-tRNA(Gly) + 25 Lys-tRNA(Lys) + 12 Phe-tRNA(Phe) + 7 Pro-tRNA(Pro) + 19 Ser-tRNA(Ser) + 9 Thr-tRNA(Thr) + 20 Asp-tRNA(Asp) + 10 s_0428 + 16 s_0748 -> 998 H+ + 499 ADP + 998 phosphate + 499 GDP + 17 tRNA(Val), cytoplasmic + 22 tRNA(Ile), cytoplasmic + 17 tRNA(Leu), cytoplasmic + 3 tRNA(Trp), cytoplasmic + 8 tRNA(Met), cytoplasmic + 4 tRNA(Cys), cytoplasmic + 5 tRNA(His), cytoplasmic + 9 tRNA(Tyr), cytoplasmic + 13 tRNA(Ala), cytoplasmic + 14 tRNA(Asn), cytoplasmic + 6 tRNA(Gln), cytoplasmic + 13 tRNA(Gly), cytoplasmic + 25 tRNA(Lys), cytoplasmic + 12 tRNA(Phe), cytoplasmic + 7 tRNA(Pro), cytoplasmic + 19 tRNA(Ser), cytoplasmic + 9 tRNA(Thr), cytoplasmic + 20 tRNA(Asp), cytoplasmic + KLMA 30405 peptide + 10 s_1583 + 16 s_1591 | cytoplasm | - | - | -
r_KLMA_30412_peptide_translation | 593 ATP + 1186 H2O + 593 GTP + 17 Val-tRNA(Val) + 21 Ile-tRNA(Ile) + 42 Leu-tRNA(Leu) + 7 Trp-tRNA(Trp) + 4 Met-tRNA(Met) + 3 Cys-tRNA(Cys) + 8 His-tRNA(His) + 15 Tyr-tRNA(Tyr) + 16 Ala-tRNA(Ala) + 9 Asn-tRNA(Asn) + 5 Gln-tRNA(Gln) + 16 Gly-tRNA(Gly) + 8 Lys-tRNA(Lys) + 23 Phe-tRNA(Phe) + 15 Pro-tRNA(Pro) + 29 Ser-tRNA(Ser) + 16 Thr-tRNA(Thr) + 15 Asp-tRNA(Asp) + 16 s_0428 + 11 s_0748 -> 1186 H+ + 593 ADP + 1186 phosphate + 593 GDP + 17 tRNA(Val), cytoplasmic + 21 tRNA(Ile), cytoplasmic + 42 tRNA(Leu), cytoplasmic + 7 tRNA(Trp), cytoplasmic + 4 tRNA(Met), cytoplasmic + 3 tRNA(Cys), cytoplasmic + 8 tRNA(His), cytoplasmic + 15 tRNA(Tyr), cytoplasmic + 16 tRNA(Ala), cytoplasmic + 9 tRNA(Asn), cytoplasmic + 5 tRNA(Gln), cytoplasmic + 16 tRNA(Gly), cytoplasmic + 8 tRNA(Lys), cytoplasmic + 23 tRNA(Phe), cytoplasmic + 15 tRNA(Pro), cytoplasmic + 29 tRNA(Ser), cytoplasmic + 16 tRNA(Thr), cytoplasmic + 15 tRNA(Asp), cytoplasmic + KLMA 30412 peptide + 16 s_1583 + 11 s_1591 | cytoplasm | - | - | -
r_KLMA_30418_peptide_translation | 1043 ATP + 2086 H2O + 1043 GTP + 38 Val-tRNA(Val) + 38 Ile-tRNA(Ile) + 48 Leu-tRNA(Leu) + 12 Trp-tRNA(Trp) + 10 Met-tRNA(Met) + 7 Cys-tRNA(Cys) + 22 His-tRNA(His) + 19 Tyr-tRNA(Tyr) + 38 Ala-tRNA(Ala) + 21 Asn-tRNA(Asn) + 30 Gln-tRNA(Gln) + 28 Gly-tRNA(Gly) + 26 Lys-tRNA(Lys) + 26 Phe-tRNA(Phe) + 18 Pro-tRNA(Pro) + 33 Ser-tRNA(Ser) + 34 Thr-tRNA(Thr) + 29 Asp-tRNA(Asp) + 24 s_0428 + 20 s_0748 -> 2086 H+ + 1043 ADP + 2086 phosphate + 1043 GDP + 38 tRNA(Val), cytoplasmic + 38 tRNA(Ile), cytoplasmic + 48 tRNA(Leu), cytoplasmic + 12 tRNA(Trp), cytoplasmic + 10 tRNA(Met), cytoplasmic + 7 tRNA(Cys), cytoplasmic + 22 tRNA(His), cytoplasmic + 19 tRNA(Tyr), cytoplasmic + 38 tRNA(Ala), cytoplasmic + 21 tRNA(Asn), cytoplasmic + 30 tRNA(Gln), cytoplasmic + 28 tRNA(Gly), cytoplasmic + 26 tRNA(Lys), cytoplasmic + 26 tRNA(Phe), cytoplasmic + 18 tRNA(Pro), cytoplasmic + 33 tRNA(Ser), cytoplasmic + 34 tRNA(Thr), cytoplasmic + 29 tRNA(Asp), cytoplasmic + KLMA 30418 peptide + 24 s_1583 + 20 s_1591 | cytoplasm | - | - | -
r_KLMA_30421_peptide_translation | 1283 ATP + 2566 H2O + 1283 GTP + 60 Val-tRNA(Val) + 35 Ile-tRNA(Ile) + 60 Leu-tRNA(Leu) + 8 Trp-tRNA(Trp) + 14 Met-tRNA(Met) + 13 Cys-tRNA(Cys) + 11 His-tRNA(His) + 23 Tyr-tRNA(Tyr) + 49 Ala-tRNA(Ala) + 41 Asn-tRNA(Asn) + 27 Gln-tRNA(Gln) + 48 Gly-tRNA(Gly) + 37 Lys-tRNA(Lys) + 30 Phe-tRNA(Phe) + 28 Pro-tRNA(Pro) + 53 Ser-tRNA(Ser) + 27 Thr-tRNA(Thr) + 25 Asp-tRNA(Asp) + 18 s_0428 + 34 s_0748 -> 2566 H+ + 1283 ADP + 2566 phosphate + 1283 GDP + 60 tRNA(Val), cytoplasmic + 35 tRNA(Ile), cytoplasmic + 60 tRNA(Leu), cytoplasmic + 8 tRNA(Trp), cytoplasmic + 14 tRNA(Met), cytoplasmic + 13 tRNA(Cys), cytoplasmic + 11 tRNA(His), cytoplasmic + 23 tRNA(Tyr), cytoplasmic + 49 tRNA(Ala), cytoplasmic + 41 tRNA(Asn), cytoplasmic + 27 tRNA(Gln), cytoplasmic + 48 tRNA(Gly), cytoplasmic + 37 tRNA(Lys), cytoplasmic + 30 tRNA(Phe), cytoplasmic + 28 tRNA(Pro), cytoplasmic + 53 tRNA(Ser), cytoplasmic + 27 tRNA(Thr), cytoplasmic + 25 tRNA(Asp), cytoplasmic + KLMA 30421 peptide + 18 s_1583 + 34 s_1591 | cytoplasm | - | - | -
r_KLMA_30424_peptide_translation | 1153 ATP + 2306 H2O + 1153 GTP + 40 Val-tRNA(Val) + 31 Ile-tRNA(Ile) + 51 Leu-tRNA(Leu) + 5 Trp-tRNA(Trp) + 6 Met-tRNA(Met) + 5 Cys-tRNA(Cys) + 10 His-tRNA(His) + 31 Tyr-tRNA(Tyr) + 47 Ala-tRNA(Ala) + 35 Asn-tRNA(Asn) + 21 Gln-tRNA(Gln) + 45 Gly-tRNA(Gly) + 39 Lys-tRNA(Lys) + 28 Phe-tRNA(Phe) + 29 Pro-tRNA(Pro) + 43 Ser-tRNA(Ser) + 29 Thr-tRNA(Thr) + 27 Asp-tRNA(Asp) + 20 s_0428 + 34 s_0748 -> 2306 H+ + 1153 ADP + 2306 phosphate + 1153 GDP + 40 tRNA(Val), cytoplasmic + 31 tRNA(Ile), cytoplasmic + 51 tRNA(Leu), cytoplasmic + 5 tRNA(Trp), cytoplasmic + 6 tRNA(Met), cytoplasmic + 5 tRNA(Cys), cytoplasmic + 10 tRNA(His), cytoplasmic + 31 tRNA(Tyr), cytoplasmic + 47 tRNA(Ala), cytoplasmic + 35 tRNA(Asn), cytoplasmic + 21 tRNA(Gln), cytoplasmic + 45 tRNA(Gly), cytoplasmic + 39 tRNA(Lys), cytoplasmic + 28 tRNA(Phe), cytoplasmic + 29 tRNA(Pro), cytoplasmic + 43 tRNA(Ser), cytoplasmic + 29 tRNA(Thr), cytoplasmic + 27 tRNA(Asp), cytoplasmic + KLMA 30424 peptide + 20 s_1583 + 34 s_1591 | cytoplasm | - | - | -
r_KLMA_30426_peptide_translation | 1159 ATP + 2318 H2O + 1159 GTP + 39 Val-tRNA(Val) + 36 Ile-tRNA(Ile) + 64 Leu-tRNA(Leu) + 6 Trp-tRNA(Trp) + 12 Met-tRNA(Met) + 11 Cys-tRNA(Cys) + 15 His-tRNA(His) + 29 Tyr-tRNA(Tyr) + 31 Ala-tRNA(Ala) + 14 Asn-tRNA(Asn) + 17 Gln-tRNA(Gln) + 49 Gly-tRNA(Gly) + 48 Lys-tRNA(Lys) + 28 Phe-tRNA(Phe) + 26 Pro-tRNA(Pro) + 46 Ser-tRNA(Ser) + 30 Thr-tRNA(Thr) + 29 Asp-tRNA(Asp) + 17 s_0428 + 32 s_0748 -> 2318 H+ + 1159 ADP + 2318 phosphate + 1159 GDP + 39 tRNA(Val), cytoplasmic + 36 tRNA(Ile), cytoplasmic + 64 tRNA(Leu), cytoplasmic + 6 tRNA(Trp), cytoplasmic + 12 tRNA(Met), cytoplasmic + 11 tRNA(Cys), cytoplasmic + 15 tRNA(His), cytoplasmic + 29 tRNA(Tyr), cytoplasmic + 31 tRNA(Ala), cytoplasmic + 14 tRNA(Asn), cytoplasmic + 17 tRNA(Gln), cytoplasmic + 49 tRNA(Gly), cytoplasmic + 48 tRNA(Lys), cytoplasmic + 28 tRNA(Phe), cytoplasmic + 26 tRNA(Pro), cytoplasmic + 46 tRNA(Ser), cytoplasmic + 30 tRNA(Thr), cytoplasmic + 29 tRNA(Asp), cytoplasmic + KLMA 30426 peptide + 17 s_1583 + 32 s_1591 | cytoplasm | - | - | -
r_KLMA_30430_peptide_translation | 681 ATP + 1362 H2O + 681 GTP + 26 Val-tRNA(Val) + 16 Ile-tRNA(Ile) + 36 Leu-tRNA(Leu) + 8 Trp-tRNA(Trp) + 8 Met-tRNA(Met) + 5 Cys-tRNA(Cys) + 15 His-tRNA(His) + 17 Tyr-tRNA(Tyr) + 15 Ala-tRNA(Ala) + 9 Asn-tRNA(Asn) + 14 Gln-tRNA(Gln) + 13 Gly-tRNA(Gly) + 25 Lys-tRNA(Lys) + 26 Phe-tRNA(Phe) + 13 Pro-tRNA(Pro) + 19 Ser-tRNA(Ser) + 22 Thr-tRNA(Thr) + 17 Asp-tRNA(Asp) + 16 s_0428 + 20 s_0748 -> 1362 H+ + 681 ADP + 1362 phosphate + 681 GDP + 26 tRNA(Val), cytoplasmic + 16 tRNA(Ile), cytoplasmic + 36 tRNA(Leu), cytoplasmic + 8 tRNA(Trp), cytoplasmic + 8 tRNA(Met), cytoplasmic + 5 tRNA(Cys), cytoplasmic + 15 tRNA(His), cytoplasmic + 17 tRNA(Tyr), cytoplasmic + 15 tRNA(Ala), cytoplasmic + 9 tRNA(Asn), cytoplasmic + 14 tRNA(Gln), cytoplasmic + 13 tRNA(Gly), cytoplasmic + 25 tRNA(Lys), cytoplasmic + 26 tRNA(Phe), cytoplasmic + 13 tRNA(Pro), cytoplasmic + 19 tRNA(Ser), cytoplasmic + 22 tRNA(Thr), cytoplasmic + 17 tRNA(Asp), cytoplasmic + KLMA 30430 peptide + 16 s_1583 + 20 s_1591 | cytoplasm | - | - | -
r_KLMA_30435_peptide_translation | 853 ATP + 1706 H2O + 853 GTP + 34 Val-tRNA(Val) + 33 Ile-tRNA(Ile) + 47 Leu-tRNA(Leu) + 3 Trp-tRNA(Trp) + 9 Met-tRNA(Met) + 4 Cys-tRNA(Cys) + 10 His-tRNA(His) + 9 Tyr-tRNA(Tyr) + 30 Ala-tRNA(Ala) + 19 Asn-tRNA(Asn) + 15 Gln-tRNA(Gln) + 33 Gly-tRNA(Gly) + 27 Lys-tRNA(Lys) + 8 Phe-tRNA(Phe) + 15 Pro-tRNA(Pro) + 35 Ser-tRNA(Ser) + 22 Thr-tRNA(Thr) + 32 Asp-tRNA(Asp) + 18 s_0428 + 23 s_0748 -> 1706 H+ + 853 ADP + 1706 phosphate + 853 GDP + 34 tRNA(Val), cytoplasmic + 33 tRNA(Ile), cytoplasmic + 47 tRNA(Leu), cytoplasmic + 3 tRNA(Trp), cytoplasmic + 9 tRNA(Met), cytoplasmic + 4 tRNA(Cys), cytoplasmic + 10 tRNA(His), cytoplasmic + 9 tRNA(Tyr), cytoplasmic + 30 tRNA(Ala), cytoplasmic + 19 tRNA(Asn), cytoplasmic + 15 tRNA(Gln), cytoplasmic + 33 tRNA(Gly), cytoplasmic + 27 tRNA(Lys), cytoplasmic + 8 tRNA(Phe), cytoplasmic + 15 tRNA(Pro), cytoplasmic + 35 tRNA(Ser), cytoplasmic + 22 tRNA(Thr), cytoplasmic + 32 tRNA(Asp), cytoplasmic + KLMA 30435 peptide + 18 s_1583 + 23 s_1591 | cytoplasm | - | - | -
r_KLMA_30449_peptide_translation | 601 ATP + 1202 H2O + 601 GTP + 19 Val-tRNA(Val) + 14 Ile-tRNA(Ile) + 32 Leu-tRNA(Leu) + 4 Trp-tRNA(Trp) + 7 Met-tRNA(Met) + 2 Cys-tRNA(Cys) + 4 His-tRNA(His) + 10 Tyr-tRNA(Tyr) + 13 Ala-tRNA(Ala) + 14 Asn-tRNA(Asn) + 9 Gln-tRNA(Gln) + 19 Gly-tRNA(Gly) + 23 Lys-tRNA(Lys) + 13 Phe-tRNA(Phe) + 18 Pro-tRNA(Pro) + 24 Ser-tRNA(Ser) + 21 Thr-tRNA(Thr) + 22 Asp-tRNA(Asp) + 12 s_0428 + 20 s_0748 -> 1202 H+ + 601 ADP + 1202 phosphate + 601 GDP + 19 tRNA(Val), cytoplasmic + 14 tRNA(Ile), cytoplasmic + 32 tRNA(Leu), cytoplasmic + 4 tRNA(Trp), cytoplasmic + 7 tRNA(Met), cytoplasmic + 2 tRNA(Cys), cytoplasmic + 4 tRNA(His), cytoplasmic + 10 tRNA(Tyr), cytoplasmic + 13 tRNA(Ala), cytoplasmic + 14 tRNA(Asn), cytoplasmic + 9 tRNA(Gln), cytoplasmic + 19 tRNA(Gly), cytoplasmic + 23 tRNA(Lys), cytoplasmic + 13 tRNA(Phe), cytoplasmic + 18 tRNA(Pro), cytoplasmic + 24 tRNA(Ser), cytoplasmic + 21 tRNA(Thr), cytoplasmic + 22 tRNA(Asp), cytoplasmic + KLMA 30449 peptide + 12 s_1583 + 20 s_1591 | cytoplasm | - | - | -